One subsystem of NT5004 (franciscozorrilla/melanie_screen_GEMs), a genome-scale metabolic model of an organism or community that the file does not name: 9 reactions and 11 genes.
The model file names no subsystems; reactions are grouped by the subsystem or pathway that their identifiers have in BiGG, VMH, KEGG or MetaCyc, so a group may be only a fragment of its pathway.

reaction | equation | compartment | EC | gene rule | PMID
Fumarase | Fumarate + H2O ⇌ L-Malate | cytosol | 4.2.1.2 | NZ_CP040530_1_116 | -
Malate dehydrogenase | L-Malate + NAD+ ⇌ H+ + NADH + Oxaloacetate | cytosol | 1.1.1.37 | NZ_CP040530_1_1806 | -
Citrate synthase | Acetyl-CoA + H2O + Oxaloacetate → Citrate + CoA + H+ | cytosol | 2.3.3.3 | NZ_CP040530_1_4816 | -
Aconitase | Citrate ⇌ Isocitrate | cytosol | 4.2.1.3 | NZ_CP040530_1_4818 | -
Isocitrate dehydrogenase (NADP) | Isocitrate + NADP+ ⇌ 2-Oxoglutarate + CO2 + NADPH | cytosol | 1.1.1.42 | NZ_CP040530_1_4817 | -
2-Oxogluterate dehydrogenase | 2-Oxoglutarate + CoA + NAD+ → CO2 + NADH + Succinyl-CoA | cytosol | 2.3.1.61 | NZ_CP040530_1_1065 or NZ_CP040530_1_3019 | -
Succinyl-CoA synthetase (ADP-forming) | ATP + CoA + Succinate ⇌ ADP + Phosphate + Succinyl-CoA | cytosol | 6.2.1.5 | NZ_CP040530_1_3506 and NZ_CP040530_1_3507 | -
2 oxoglutarate decarboxylase | 2-Oxoglutarate + H+ → CO2 + Succinic semialdehyde | cytosol | 4.1.1.71 | NZ_CP040530_1_2610 | -
Succinate dehydrogenase | FADH2 + Fumarate → FAD + Succinate | cytosol | 1.3.5.1 | NZ_CP040530_1_4812 | -

Genes: NZ_CP040530_1_4818, NZ_CP040530_1_1065, NZ_CP040530_1_3019, NZ_CP040530_1_4816, NZ_CP040530_1_116, NZ_CP040530_1_4817, NZ_CP040530_1_1806, NZ_CP040530_1_2610, NZ_CP040530_1_4812, NZ_CP040530_1_3506, NZ_CP040530_1_3507

Subsystem: Citric Acid Cycle